A KEGG organism pathway
Organism: Acidithiobacillus thiooxidans (Prokaryotes > Bacteria > other Pseudomonadota > Acidithiobacillus) (part 1 of 2)
Genes are placed on KEGG's reference pathway by orthology. The organism may not use every step.

Reaction sequence 1:
1. Pyruvate <=> (S)-2-Acetolactate. (S)-2-Acetolactate + CO2 <=> 2 Pyruvate (R00226, EC 2.2.1.6). Catalysed by acetolactate synthase I/II/III large subunit: ilvI (GCD22_02960); acetolactate synthase I/III small subunit: ilvH (GCD22_02959).
2. (S)-2-Acetolactate <=> 3-Hydroxy-3-methyl-2-oxobutanoic acid (R05071, EC 1.1.1.86). Catalysed by ketol-acid reductoisomerase: ilvC (GCD22_02958).
3. 3-Hydroxy-3-methyl-2-oxobutanoic acid <=> (R)-2,3-Dihydroxy-3-methylbutanoate. (R)-2,3-Dihydroxy-3-methylbutanoate + NADP+ <=> 3-Hydroxy-3-methyl-2-oxobutanoic acid + NADPH + H+ (R04440, EC 1.1.1.86). Catalysed by ketol-acid reductoisomerase: ilvC.
* Alternative to steps 2-3: (S)-2-Acetolactate => (R)-2,3-Dihydroxy-3-methylbutanoate. (R)-2,3-Dihydroxy-3-methylbutanoate + NADP+ <=> (S)-2-Acetolactate + NADPH + H+ (R04439, EC 1.1.1.86). Catalysed by ketol-acid reductoisomerase: ilvC.
4. (R)-2,3-Dihydroxy-3-methylbutanoate <=> 3-Methyl-2-oxobutanoic acid. (R)-2,3-Dihydroxy-3-methylbutanoate <=> 3-Methyl-2-oxobutanoic acid + H2O (R04441, EC 4.2.1.9). Catalysed by dihydroxy-acid dehydratase: ilvD (GCD22_02163).
5. 3-Methyl-2-oxobutanoic acid <=> L-Valine. L-Valine + 2-Oxoglutarate <=> 3-Methyl-2-oxobutanoic acid + L-Glutamate (R01214, EC 2.6.1.42). Catalysed by branched-chain amino acid aminotransferase: ilvE (GCD22_02818).
6. New starting compound: 2-Oxobutanoate <=> (S)-2-Aceto-2-hydroxybutanoate. Pyruvate + 2-Oxobutanoate <=> (S)-2-Aceto-2-hydroxybutanoate + CO2 (R08648, EC 2.2.1.6). Catalysed by acetolactate synthase I/II/III large subunit: ilvI; acetolactate synthase I/III small subunit: ilvH.
7. (S)-2-Aceto-2-hydroxybutanoate <=> (R)-3-Hydroxy-3-methyl-2-oxopentanoate (R05069, EC 1.1.1.86). Catalysed by ketol-acid reductoisomerase: ilvC.
8. (R)-3-Hydroxy-3-methyl-2-oxopentanoate <=> (R)-2,3-Dihydroxy-3-methylpentanoate. (R)-2,3-Dihydroxy-3-methylpentanoate + NADP+ <=> (R)-3-Hydroxy-3-methyl-2-oxopentanoate + NADPH + H+ (R05068, EC 1.1.1.86). Catalysed by ketol-acid reductoisomerase: ilvC.
9. (R)-2,3-Dihydroxy-3-methylpentanoate <=> (S)-3-Methyl-2-oxopentanoic acid. (R)-2,3-Dihydroxy-3-methylpentanoate <=> (S)-3-Methyl-2-oxopentanoic acid + H2O (R05070, EC 4.2.1.9). Catalysed by dihydroxy-acid dehydratase: ilvD.
10. (S)-3-Methyl-2-oxopentanoic acid <=> L-Isoleucine. L-Isoleucine + 2-Oxoglutarate <=> (S)-3-Methyl-2-oxopentanoic acid + L-Glutamate (R02199, EC 2.6.1.42). Catalysed by branched-chain amino acid aminotransferase: ilvE.

Reaction sequence 2 (genes listed for only part of it):
1. 5-Phospho-alpha-D-ribose 1-diphosphate <=> 1-(5-Phospho-D-ribosyl)-ATP. 1-(5-Phospho-D-ribosyl)-ATP + Diphosphate <=> ATP + 5-Phospho-alpha-D-ribose 1-diphosphate (R01071, EC 2.4.2.17). Catalysed by ATP phosphoribosyltransferase: hisG (GCD22_00191); ATP phosphoribosyltransferase regulatory subunit: hisZ (GCD22_00996).
2. 1-(5-Phospho-D-ribosyl)-ATP <=> Phosphoribosyl-AMP. 1-(5-Phospho-D-ribosyl)-ATP + H2O <=> Phosphoribosyl-AMP + Diphosphate (R04035, EC 3.6.1.31). Catalysed by phosphoribosyl-AMP cyclohydrolase / phosphoribosyl-ATP pyrophosphohydrolase: hisI (GCD22_00184).
3. Phosphoribosyl-AMP <=> 5-(5-Phospho-D-ribosylaminoformimino)-1-(5-phosphoribosyl)-imidazole-4-carboxamide. Phosphoribosyl-AMP + H2O <=> 5-(5-Phospho-D-ribosylaminoformimino)-1-(5-phosphoribosyl)-imidazole-4-carboxamide (R04037, EC 3.5.4.19). Catalysed by phosphoribosyl-AMP cyclohydrolase / phosphoribosyl-ATP pyrophosphohydrolase: hisI.
4. 5-(5-Phospho-D-ribosylaminoformimino)-1-(5-phosphoribosyl)-imidazole-4-carboxamide <=> N-(5'-Phospho-D-1'-ribulosylformimino)-5-amino-1-(5''-phospho-D-ribosyl)-4-imidazolecarboxamide (R04640, EC 5.3.1.16). Catalysed by phosphoribosylformimino-5-aminoimidazole carboxamide ribotide isomerase: hisA (GCD22_00186).
5. N-(5'-Phospho-D-1'-ribulosylformimino)-5-amino-1-(5''-phospho-D-ribosyl)-4-imidazolecarboxamide <=> D-erythro-1-(Imidazol-4-yl)glycerol 3-phosphate. N-(5'-Phospho-D-1'-ribulosylformimino)-5-amino-1-(5''-phospho-D-ribosyl)-4-imidazolecarboxamide + L-Glutamine <=> D-erythro-1-(Imidazol-4-yl)glycerol 3-phosphate + 1-(5'-Phosphoribosyl)-5-amino-4-imidazolecarboxamide + L-Glutamate (R04558, EC 4.3.2.10). Catalysed by imidazole glycerol-phosphate synthase subunit HisF: hisF (GCD22_00185); imidazole glycerol-phosphate synthase subunit HisH: hisH (GCD22_00187).
6. D-erythro-1-(Imidazol-4-yl)glycerol 3-phosphate <=> 3-(Imidazol-4-yl)-2-oxopropyl phosphate. D-erythro-1-(Imidazol-4-yl)glycerol 3-phosphate <=> 3-(Imidazol-4-yl)-2-oxopropyl phosphate + H2O (R03457, EC 4.2.1.19). Catalysed by imidazoleglycerol-phosphate dehydratase: hisB (GCD22_00188).
7. 3-(Imidazol-4-yl)-2-oxopropyl phosphate <=> L-Histidinol phosphate. L-Histidinol phosphate + 2-Oxoglutarate <=> 3-(Imidazol-4-yl)-2-oxopropyl phosphate + L-Glutamate (R03243, EC 2.6.1.9). Catalysed by histidinol-phosphate aminotransferase: hisC1 (GCD22_00189), hisC2 (GCD22_02433).
8. L-Histidinol phosphate <=> L-Histidinol. Reaction R03013. No gene is listed for this step.
9. L-Histidinol <=> L-Histidinal. L-Histidinol + NAD+ <=> L-Histidinal + NADH + H+ (R03012, EC 1.1.1.23). Catalysed by histidinol dehydrogenase: hisD (GCD22_00190).
10. L-Histidinal <=> L-Histidine. L-Histidinal + H2O + NAD+ <=> L-Histidine + NADH + H+ (R01163, EC 1.1.1.23). Catalysed by histidinol dehydrogenase: hisD.

Reaction sequence 3:
1. Phosphoenolpyruvate + D-Erythrose 4-phosphate <=> 2-Dehydro-3-deoxy-D-arabino-heptonate 7-phosphate. Phosphoenolpyruvate + D-Erythrose 4-phosphate + H2O <=> 2-Dehydro-3-deoxy-D-arabino-heptonate 7-phosphate + Orthophosphate (R01826, EC 2.5.1.54). Catalysed by 3-deoxy-7-phosphoheptulonate synthase: aroF (GCD22_02432), aroF (GCD22_03308).
2. 2-Dehydro-3-deoxy-D-arabino-heptonate 7-phosphate <=> 3-Dehydroquinate. 2-Dehydro-3-deoxy-D-arabino-heptonate 7-phosphate <=> 3-Dehydroquinate + Orthophosphate (R03083, EC 4.2.3.4). Catalysed by 3-dehydroquinate synthase: aroB (GCD22_02971).
3. 3-Dehydroquinate <=> 3-Dehydroshikimate. 3-Dehydroquinate <=> 3-Dehydroshikimate + H2O (R03084, EC 4.2.1.10). Catalysed by 3-dehydroquinate dehydratase II: aroQ (GCD22_00289).
4. 3-Dehydroshikimate <=> Shikimate. Shikimate + NADP+ <=> 3-Dehydroshikimate + NADPH + H+ (R02413, EC 1.1.1.25). Catalysed by shikimate dehydrogenase: aroE (GCD22_00254).
5. Shikimate <=> Shikimate 3-phosphate. ATP + Shikimate <=> ADP + Shikimate 3-phosphate (R02412, EC 2.7.1.71). Catalysed by shikimate kinase: aroK (GCD22_02970); shikimate kinase / 3-dehydroquinate synthase: aroB.
6. Shikimate 3-phosphate <=> 5-O-(1-Carboxyvinyl)-3-phosphoshikimate. Phosphoenolpyruvate + Shikimate 3-phosphate <=> Orthophosphate + 5-O-(1-Carboxyvinyl)-3-phosphoshikimate (R03460, EC 2.5.1.19). Catalysed by 3-phosphoshikimate 1-carboxyvinyltransferase: aroA (GCD22_02430).
7. 5-O-(1-Carboxyvinyl)-3-phosphoshikimate <=> Chorismate. 5-O-(1-Carboxyvinyl)-3-phosphoshikimate <=> Chorismate + Orthophosphate (R01714, EC 4.2.3.5). Catalysed by chorismate synthase: aroC (GCD22_01397).

Reaction sequence 4:
1. Chorismate <=> Anthranilate. Chorismate + Ammonia <=> Anthranilate + Pyruvate + H2O (R00985, EC 4.1.3.27). Catalysed by anthranilate synthase component I: trpE (GCD22_03677); anthranilate synthase component II: trpG (GCD22_03680). Alternatively: Chorismate + L-Glutamine <=> Anthranilate + Pyruvate + L-Glutamate (R00986, EC 4.1.3.27). Catalysed by anthranilate synthase component I: trpE; anthranilate synthase component II: trpG.
2. Anthranilate <=> N-(5-Phospho-D-ribosyl)anthranilate. N-(5-Phospho-D-ribosyl)anthranilate + Diphosphate <=> Anthranilate + 5-Phospho-alpha-D-ribose 1-diphosphate (R01073, EC 2.4.2.18). Catalysed by anthranilate phosphoribosyltransferase: trpD (GCD22_03681).
3. N-(5-Phospho-D-ribosyl)anthranilate <=> 1-(2-Carboxyphenylamino)-1-deoxy-D-ribulose 5-phosphate (R03509, EC 5.3.1.24). Catalysed by phosphoribosylanthranilate isomerase: trpF (GCD22_02878).
4. 1-(2-Carboxyphenylamino)-1-deoxy-D-ribulose 5-phosphate <=> Indoleglycerol phosphate. 1-(2-Carboxyphenylamino)-1-deoxy-D-ribulose 5-phosphate <=> Indoleglycerol phosphate + CO2 + H2O (R03508, EC 4.1.1.48). Catalysed by indole-3-glycerol phosphate synthase: trpC (GCD22_03682).
5. Indoleglycerol phosphate <=> L-Tryptophan. L-Serine + Indoleglycerol phosphate <=> L-Tryptophan + D-Glyceraldehyde 3-phosphate + H2O (R02722, EC 4.2.1.20). Catalysed by tryptophan synthase alpha chain: trpA (GCD22_02876); tryptophan synthase beta chain: trpB (GCD22_02877).

Reaction sequence 5:
1. L-Aspartate <=> 4-Phospho-L-aspartate. ATP + L-Aspartate <=> ADP + 4-Phospho-L-aspartate (R00480, EC 2.7.2.4). Catalysed by aspartate kinase: lysC (GCD22_00492).
2. 4-Phospho-L-aspartate <=> L-Aspartate 4-semialdehyde. L-Aspartate 4-semialdehyde + Orthophosphate + NADP+ <=> 4-Phospho-L-aspartate + NADPH + H+ (R02291, EC 1.2.1.11). Catalysed by aspartate-semialdehyde dehydrogenase: asd (GCD22_02881).
3. L-Aspartate 4-semialdehyde <=> L-Homoserine. L-Homoserine + NAD+ <=> L-Aspartate 4-semialdehyde + NADH + H+ (R01773, EC 1.1.1.3). Catalysed by homoserine dehydrogenase: hom (GCD22_03267). Alternatively: L-Homoserine + NADP+ <=> L-Aspartate 4-semialdehyde + NADPH + H+ (R01775, EC 1.1.1.3). Catalysed by homoserine dehydrogenase: hom.
4. L-Homoserine <=> O-Phospho-L-homoserine. ATP + L-Homoserine <=> ADP + O-Phospho-L-homoserine (R01771, EC 2.7.1.39). Catalysed by homoserine kinase type II: thrB (GCD22_00113).
5. O-Phospho-L-homoserine <=> L-Threonine. O-Phospho-L-homoserine + H2O <=> L-Threonine + Orthophosphate (R01466, EC 4.2.3.1). Catalysed by threonine synthase: thrC (GCD22_03266).

Reaction sequence 6:
1. 3-Methyl-2-oxobutanoic acid + Acetyl-CoA <=> alpha-Isopropylmalate. alpha-Isopropylmalate + CoA <=> Acetyl-CoA + 3-Methyl-2-oxobutanoic acid + H2O (R01213, EC 2.3.3.13). Catalysed by 2-isopropylmalate synthase: leuA (GCD22_01379), leuA (GCD22_03201).
2. alpha-Isopropylmalate <=> (2R,3S)-3-Isopropylmalate. alpha-Isopropylmalate <=> 2-Isopropylmaleate + H2O (R03968, EC 4.2.1.33). Catalysed by 3-isopropylmalate/(R)-2-methylmalate dehydratase large subunit: leuC (GCD22_00792); 3-isopropylmalate/(R)-2-methylmalate dehydratase small subunit: leuD (GCD22_00794). Then: (2R,3S)-3-Isopropylmalate <=> 2-Isopropylmaleate + H2O (R04001, EC 4.2.1.33). Catalysed by 3-isopropylmalate/(R)-2-methylmalate dehydratase large subunit: leuC; 3-isopropylmalate/(R)-2-methylmalate dehydratase small subunit: leuD.
3. (2R,3S)-3-Isopropylmalate => 4-Methyl-2-oxopentanoate. (2R,3S)-3-Isopropylmalate + NAD+ <=> (2S)-2-Isopropyl-3-oxosuccinate + NADH + H+ (R04426, EC 1.1.1.85). Catalysed by 3-isopropylmalate dehydrogenase: leuB (GCD22_02882). Then: 4-Methyl-2-oxopentanoate + CO2 <=> (2S)-2-Isopropyl-3-oxosuccinate (R01652). Non-enzymatic.

Reaction sequence 7:
1. D-Glucose 1-phosphate <=> dTDP-glucose. dTTP + D-Glucose 1-phosphate <=> Diphosphate + dTDP-glucose (R02328, EC 2.7.7.24). Catalysed by glucose-1-phosphate thymidylyltransferase: rmlA (GCD22_00537).
2. dTDP-glucose <=> dTDP-4-oxo-6-deoxy-D-glucose. dTDP-glucose <=> dTDP-4-oxo-6-deoxy-D-glucose + H2O (R06513, EC 4.2.1.46). Catalysed by dTDP-glucose 4,6-dehydratase: rmlB (GCD22_00532), GCD22_02995.
3. dTDP-4-oxo-6-deoxy-D-glucose <=> dTDP-4-dehydro-beta-L-rhamnose (R06514, EC 5.1.3.13). Catalysed by dTDP-4-dehydrorhamnose 3,5-epimerase: rmlC (GCD22_00536).
4. dTDP-4-dehydro-beta-L-rhamnose <=> dTDP-L-rhamnose. dTDP-L-rhamnose + NADP+ <=> dTDP-4-dehydro-beta-L-rhamnose + NADPH + H+ (R02777, EC 1.1.1.133). Catalysed by dTDP-4-dehydrorhamnose reductase: rmlD (GCD22_00533).

Reaction sequence 8 (genes listed for only part of it):
1. L-Glutamate <=> L-Glutamyl-tRNA(Glu). tRNA(Glu) + L-Glutamate + ATP <=> L-Glutamyl-tRNA(Glu) + Diphosphate + AMP (R05578, EC 6.1.1.17). Catalysed by glutamyl-tRNA synthetase: gltX1 (GCD22_00514).
2. L-Glutamyl-tRNA(Glu) <=> (S)-4-Amino-5-oxopentanoate. L-Glutamyl-tRNA(Glu) + NADPH + H+ <=> (S)-4-Amino-5-oxopentanoate + tRNA(Glu) + NADP+ (R04109, EC 1.2.1.70). Catalysed by glutamyl-tRNA reductase: hemA (GCD22_03372).
3. (S)-4-Amino-5-oxopentanoate <=> 5-Aminolevulinate. 5-Aminolevulinate <=> (S)-4-Amino-5-oxopentanoate (R02272, EC 5.4.3.8). Catalysed by glutamate-1-semialdehyde 2,1-aminomutase: hemL (GCD22_03805).
4. 5-Aminolevulinate <=> Porphobilinogen. 2 5-Aminolevulinate <=> Porphobilinogen + 2 H2O (R00036, EC 4.2.1.24). Catalysed by porphobilinogen synthase: hemB (GCD22_03732).
5. Porphobilinogen <=> Hydroxymethylbilane. 4 Porphobilinogen + H2O <=> Hydroxymethylbilane + 4 Ammonia (R00084, EC 2.5.1.61). Catalysed by hydroxymethylbilane synthase: hemC (GCD22_03734).
6. Hydroxymethylbilane <=> Uroporphyrinogen III. Reaction R03165. No gene is listed for this step.
7. Uroporphyrinogen III <=> Coproporphyrinogen III. Uroporphyrinogen III <=> Coproporphyrinogen III + 4 CO2 (R03197, EC 4.1.1.37). Catalysed by uroporphyrinogen decarboxylase: hemE (GCD22_02976).
8. Coproporphyrinogen III <=> Protoporphyrinogen IX. Coproporphyrinogen III + Oxygen <=> Protoporphyrinogen IX + 2 CO2 + 2 H2O (R03220, EC 1.3.3.3). Catalysed by coproporphyrinogen III oxidase: hemF (GCD22_03003). Alternatively: Coproporphyrinogen III + 2 S-Adenosyl-L-methionine <=> Protoporphyrinogen IX + 2 CO2 + 2 L-Methionine + 2 5'-Deoxyadenosine (R06895, EC 1.3.98.3). Catalysed by oxygen-independent coproporphyrinogen III oxidase: hemN (GCD22_03576).
9. Protoporphyrinogen IX <=> Protoporphyrin. Protoporphyrinogen IX + 3 Oxygen <=> Protoporphyrin + 3 Hydrogen peroxide (R03222, EC 1.3.3.4). Catalysed by protoporphyrinogen/coproporphyrinogen III oxidase: hemY (GCD22_02769).
10. Protoporphyrin <=> Heme. Protoporphyrin + Fe2+ <=> Heme + 2 H+ (R00310, EC 4.98.1.1). Catalysed by protoporphyrin/coproporphyrin ferrochelatase: hemH (GCD22_00251).

Reaction sequence 9:
1. Chorismate <=> 4-Hydroxybenzoate. 4-Hydroxybenzoate + Pyruvate <=> Chorismate (R01302, EC 4.1.3.40). Catalysed by chorismate lyase: ubiC (GCD22_00758); chorismate lyase / 3-hydroxybenzoate synthase: GCD22_00281.
2. 4-Hydroxybenzoate + all-trans-Polyprenyl diphosphate <=> 4-Hydroxy-3-polyprenylbenzoate. all-trans-Polyprenyl diphosphate + 4-Hydroxybenzoate <=> 4-Hydroxy-3-polyprenylbenzoate + Diphosphate (R05000, EC 2.5.1.39). Catalysed by 4-hydroxybenzoate polyprenyltransferase: ubiA (GCD22_00757).
3. 4-Hydroxy-3-polyprenylbenzoate <=> 2-Polyprenylphenol. 2-Polyprenylphenol + CO2 <=> 4-Hydroxy-3-polyprenylbenzoate (R04985, EC 4.1.1.98). Catalysed by 4-hydroxy-3-polyprenylbenzoate decarboxylase: ubiD (GCD22_03091).
4. 2-Polyprenylphenol <=> 2-Polyprenyl-6-hydroxyphenol. 2-Polyprenylphenol + NADPH + H+ + Oxygen <=> 2-Polyprenyl-6-hydroxyphenol + NADP+ + H2O (R08768, EC 1.14.13.240). Catalysed by 2-polyprenylphenol 6-hydroxylase: ubiI (GCD22_03097).
5. 2-Polyprenyl-6-hydroxyphenol <=> 2-Polyprenyl-6-methoxyphenol. 2-Polyprenyl-6-hydroxyphenol + S-Adenosyl-L-methionine <=> 2-Polyprenyl-6-methoxyphenol + S-Adenosyl-L-homocysteine (R08769, EC 2.1.1.222). Catalysed by 2-polyprenyl-6-hydroxyphenyl methylase / 3-demethylubiquinone-9 3-methyltransferase: ubiG (GCD22_02407).
6. 2-Polyprenyl-6-methoxyphenol <=> 2-Methoxy-6-all-trans-polyprenyl-1,4-benzoquinol. 2-Polyprenyl-6-methoxyphenol + Oxygen <=> 2-Methoxy-6-all-trans-polyprenyl-1,4-benzoquinol + H2O (R12658, EC 1.14.13.-). Catalysed by 2-octaprenyl-6-methoxyphenol hydroxylase: ubiH (GCD22_03096).
7. 2-Methoxy-6-all-trans-polyprenyl-1,4-benzoquinol <=> 5-Methoxy-2-methyl-3-(all-trans-polyprenyl)benzene-1,4-diol. S-Adenosyl-L-methionine + 2-Methoxy-6-all-trans-polyprenyl-1,4-benzoquinol <=> S-Adenosyl-L-homocysteine + 5-Methoxy-2-methyl-3-(all-trans-polyprenyl)benzene-1,4-diol (R09737, EC 2.1.1.201). Catalysed by demethylmenaquinone methyltransferase / 2-methoxy-6-polyprenyl-1,4-benzoquinol methylase: ubiE (GCD22_00377).
8. 5-Methoxy-2-methyl-3-(all-trans-polyprenyl)benzene-1,4-diol <=> 3-Demethylubiquinol. 5-Methoxy-2-methyl-3-(all-trans-polyprenyl)benzene-1,4-diol + Reduced acceptor + Oxygen <=> 3-Demethylubiquinol + Acceptor + H2O (R12067, EC 1.14.99.60). Catalysed by 3-demethoxyubiquinol 3-hydroxylase: coq7 (GCD22_03685).
9. 3-Demethylubiquinol <=> Ubiquinol. S-Adenosyl-L-methionine + 3-Demethylubiquinol <=> S-Adenosyl-L-homocysteine + Ubiquinol (R12657, EC 2.1.1.64). Catalysed by 2-polyprenyl-6-hydroxyphenyl methylase / 3-demethylubiquinone-9 3-methyltransferase: ubiG.

Reaction sequence 10 (genes listed for only part of it):
1. GTP <=> 2,5-Diamino-6-(5-phospho-D-ribosylamino)pyrimidin-4(3H)-one. GTP + 4 H2O <=> Formate + 2,5-Diamino-6-(5-phospho-D-ribosylamino)pyrimidin-4(3H)-one + 2 Orthophosphate (R00425, EC 3.5.4.25). Catalysed by 3,4-dihydroxy 2-butanone 4-phosphate synthase / GTP cyclohydrolase II: ribB (GCD22_00386).
2. 2,5-Diamino-6-(5-phospho-D-ribosylamino)pyrimidin-4(3H)-one <=> 5-Amino-6-(5'-phosphoribosylamino)uracil. 2,5-Diamino-6-(5-phospho-D-ribosylamino)pyrimidin-4(3H)-one + H2O <=> 5-Amino-6-(5'-phosphoribosylamino)uracil + Ammonia (R03459, EC 3.5.4.26). Catalysed by diaminohydroxyphosphoribosylaminopyrimidine deaminase / 5-amino-6-(5-phosphoribosylamino)uracil reductase: ribD (GCD22_00384).
3. 5-Amino-6-(5'-phosphoribosylamino)uracil <=> 5-Amino-6-(5'-phospho-D-ribitylamino)uracil. 5-Amino-6-(5'-phospho-D-ribitylamino)uracil + NADP+ <=> 5-Amino-6-(5'-phosphoribosylamino)uracil + NADPH + H+ (R03458, EC 1.1.1.193). Catalysed by diaminohydroxyphosphoribosylaminopyrimidine deaminase / 5-amino-6-(5-phosphoribosylamino)uracil reductase: ribD.
4. 5-Amino-6-(5'-phospho-D-ribitylamino)uracil <=> 5-Amino-6-(1-D-ribitylamino)uracil. Reaction R07280. No gene is listed for this step.
5. New starting compound: D-Ribulose 5-phosphate <=> L-3,4-Dihydroxybutan-2-one 4-phosphate. D-Ribulose 5-phosphate <=> L-3,4-Dihydroxybutan-2-one 4-phosphate + Formate (R07281, EC 4.1.99.12). Catalysed by 3,4-dihydroxy 2-butanone 4-phosphate synthase / GTP cyclohydrolase II: ribB.
6. 5-Amino-6-(1-D-ribitylamino)uracil + L-3,4-Dihydroxybutan-2-one 4-phosphate <=> 6,7-Dimethyl-8-(D-ribityl)lumazine. 5-Amino-6-(1-D-ribitylamino)uracil + L-3,4-Dihydroxybutan-2-one 4-phosphate <=> 6,7-Dimethyl-8-(D-ribityl)lumazine + 2 H2O + Orthophosphate (R04457, EC 2.5.1.78). Catalysed by 6,7-dimethyl-8-ribityllumazine synthase: ribH (GCD22_00387).
7. 6,7-Dimethyl-8-(D-ribityl)lumazine <=> Riboflavin. 2 6,7-Dimethyl-8-(D-ribityl)lumazine <=> Riboflavin + 5-Amino-6-(1-D-ribitylamino)uracil (R00066, EC 2.5.1.9). Catalysed by riboflavin synthase: ribE (GCD22_00385).
8. Riboflavin <=> FMN. ATP + Riboflavin <=> ADP + FMN (R00549, EC 2.7.1.26). Catalysed by riboflavin kinase / FMN adenylyltransferase: ribF (GCD22_02805).
9. FMN <=> FAD. ATP + FMN <=> Diphosphate + FAD (R00161, EC 2.7.7.2). Catalysed by riboflavin kinase / FMN adenylyltransferase: ribF.

Reaction sequence 11 (genes listed for only part of it):
1. D-Glyceraldehyde 3-phosphate + Pyruvate <=> 1-Deoxy-D-xylulose 5-phosphate. Pyruvate + D-Glyceraldehyde 3-phosphate <=> 1-Deoxy-D-xylulose 5-phosphate + CO2 (R05636, EC 2.2.1.7). Catalysed by 1-deoxy-D-xylulose-5-phosphate synthase: dxs (GCD22_01395).
2. 1-Deoxy-D-xylulose 5-phosphate <=> 2-C-Methyl-D-erythritol 4-phosphate. 2-C-Methyl-D-erythritol 4-phosphate + NADP+ <=> 1-Deoxy-D-xylulose 5-phosphate + NADPH + H+ (R05688, EC 1.1.1.267). Catalysed by 1-deoxy-D-xylulose-5-phosphate reductoisomerase: dxr (GCD22_02130).
3. 2-C-Methyl-D-erythritol 4-phosphate <=> 4-(Cytidine 5'-diphospho)-2-C-methyl-D-erythritol. 2-C-Methyl-D-erythritol 4-phosphate + CTP <=> 4-(Cytidine 5'-diphospho)-2-C-methyl-D-erythritol + Diphosphate (R05633, EC 2.7.7.60). Catalysed by 2-C-methyl-D-erythritol 4-phosphate cytidylyltransferase: ispD (GCD22_00454).
4. 4-(Cytidine 5'-diphospho)-2-C-methyl-D-erythritol <=> 2-Phospho-4-(cytidine 5'-diphospho)-2-C-methyl-D-erythritol. 4-(Cytidine 5'-diphospho)-2-C-methyl-D-erythritol + ATP <=> 2-Phospho-4-(cytidine 5'-diphospho)-2-C-methyl-D-erythritol + ADP (R05634, EC 2.7.1.148). Catalysed by 4-diphosphocytidyl-2-C-methyl-D-erythritol kinase: ispE (GCD22_03375).
5. 2-Phospho-4-(cytidine 5'-diphospho)-2-C-methyl-D-erythritol <=> 2-C-Methyl-D-erythritol 2,4-cyclodiphosphate. 2-Phospho-4-(cytidine 5'-diphospho)-2-C-methyl-D-erythritol <=> 2-C-Methyl-D-erythritol 2,4-cyclodiphosphate + CMP (R05637, EC 4.6.1.12). Catalysed by 2-C-methyl-D-erythritol 2,4-cyclodiphosphate synthase: ispF (GCD22_00455).
6. 2-C-Methyl-D-erythritol 2,4-cyclodiphosphate <=> 1-Hydroxy-2-methyl-2-butenyl 4-diphosphate. 2-C-Methyl-D-erythritol 2,4-cyclodiphosphate + 2 Reduced ferredoxin <=> 1-Hydroxy-2-methyl-2-butenyl 4-diphosphate + H2O + 2 Oxidized ferredoxin (R08689, EC 1.17.7.1). Catalysed by (E)-4-hydroxy-3-methylbut-2-enyl-diphosphate synthase: ispG (GCD22_01130). Alternatively: 1-Hydroxy-2-methyl-2-butenyl 4-diphosphate + H2O + Oxidized flavodoxin <=> 2-C-Methyl-D-erythritol 2,4-cyclodiphosphate + Reduced flavodoxin (R10859, EC 1.17.7.3). Catalysed by (E)-4-hydroxy-3-methylbut-2-enyl-diphosphate synthase: ispG.
7. 1-Hydroxy-2-methyl-2-butenyl 4-diphosphate <=> Isopentenyl diphosphate. 1-Hydroxy-2-methyl-2-butenyl 4-diphosphate + 2 Reduced ferredoxin + 2 H+ <=> Isopentenyl diphosphate + 2 Oxidized ferredoxin + H2O (R05884, EC 1.17.7.4). Catalysed by 4-hydroxy-3-methylbut-2-en-1-yl diphosphate reductase: ispH (GCD22_03663).
8. Isopentenyl diphosphate <=> Dimethylallyl diphosphate. Reaction R01123. No gene is listed for this step.

Reaction sequence 12 (genes listed for only part of it):
1. L-Aspartate <=> 4-Phospho-L-aspartate. Reaction R00480 (lysC), as in step 1 of reaction sequence 5.
2. 4-Phospho-L-aspartate <=> L-Aspartate 4-semialdehyde. Reaction R02291 (asd), as in step 2 of reaction sequence 5.
3. L-Aspartate 4-semialdehyde <=> (2S,4S)-4-Hydroxy-2,3,4,5-tetrahydrodipicolinate. L-Aspartate 4-semialdehyde + Pyruvate <=> (2S,4S)-4-Hydroxy-2,3,4,5-tetrahydrodipicolinate + H2O (R10147, EC 4.3.3.7). Catalysed by 4-hydroxy-tetrahydrodipicolinate synthase: dapA (GCD22_03074).
4. (2S,4S)-4-Hydroxy-2,3,4,5-tetrahydrodipicolinate <=> 2,3,4,5-Tetrahydrodipicolinate. 2,3,4,5-Tetrahydrodipicolinate + NAD+ + H2O <=> (2S,4S)-4-Hydroxy-2,3,4,5-tetrahydrodipicolinate + NADH + H+ (R04198, EC 1.17.1.8). Catalysed by 4-hydroxy-tetrahydrodipicolinate reductase: dapB (GCD22_03298). Alternatively: 2,3,4,5-Tetrahydrodipicolinate + NADP+ + H2O <=> (2S,4S)-4-Hydroxy-2,3,4,5-tetrahydrodipicolinate + NADPH + H+ (R04199, EC 1.17.1.8). Catalysed by 4-hydroxy-tetrahydrodipicolinate reductase: dapB.
5. 2,3,4,5-Tetrahydrodipicolinate <=> LL-2,6-Diaminoheptanedioate. Reaction R07613. No gene is listed for this step.
6. LL-2,6-Diaminoheptanedioate <=> meso-2,6-Diaminoheptanedioate (R02735, EC 5.1.1.7). Catalysed by diaminopimelate epimerase: dapF (GCD22_03354).
7. meso-2,6-Diaminoheptanedioate <=> L-Lysine. meso-2,6-Diaminoheptanedioate <=> L-Lysine + CO2 (R00451, EC 4.1.1.20). Catalysed by diaminopimelate decarboxylase: lysA (GCD22_03650).

Reaction sequence 13 (genes listed for only part of it):
1. Ammonia <=> L-Glutamine. ATP + L-Glutamate + Ammonia <=> ADP + Orthophosphate + L-Glutamine (R00253, EC 6.3.1.2). Catalysed by glutamine synthetase: glnA (GCD22_03274).
2. L-Glutamine <=> Carbamoyl phosphate. 2 ATP + L-Glutamine + HCO3- + H2O <=> 2 ADP + Orthophosphate + L-Glutamate + Carbamoyl phosphate (R00575, EC 6.3.5.5). Catalysed by carbamoyl-phosphate synthase large subunit: carB (GCD22_00808); carbamoyl-phosphate synthase small subunit: carA (GCD22_00809).
3. Carbamoyl phosphate <=> L-Citrulline. Carbamoyl phosphate + L-Ornithine <=> Orthophosphate + L-Citrulline (R01398, EC 2.1.3.3). Catalysed by ornithine carbamoyltransferase: argF (GCD22_00490).
4. L-Citrulline <=> N-(L-Arginino)succinate. ATP + L-Citrulline + L-Aspartate <=> AMP + Diphosphate + N-(L-Arginino)succinate (R01954, EC 6.3.4.5). Catalysed by argininosuccinate synthase: argG (GCD22_00489).
5. N-(L-Arginino)succinate <=> L-Arginine. N-(L-Arginino)succinate <=> Fumarate + L-Arginine (R01086, EC 4.3.2.1). Catalysed by argininosuccinate lyase: argH (GCD22_03652).
6. L-Arginine <=> CO2 + Ammonia. Reaction R13308. No gene is listed for this step.

Reaction sequence 14 (genes listed for only part of it):
1. L-Valine <=> 3-Methyl-2-oxobutanoic acid. Reaction R01214 (ilvE), as in step 5 of reaction sequence 1.
2. 3-Methyl-2-oxobutanoic acid <=> 2-Dehydropantoate. 5,10-Methylenetetrahydrofolate + 3-Methyl-2-oxobutanoic acid + H2O <=> Tetrahydrofolate + 2-Dehydropantoate (R01226, EC 2.1.2.11). Catalysed by 3-methyl-2-oxobutanoate hydroxymethyltransferase: panB (GCD22_01158).
3. 2-Dehydropantoate <=> (R)-Pantoate. Reaction R02472. No gene is listed for this step.
4. New starting compound: L-Aspartate <=> beta-Alanine. L-Aspartate <=> beta-Alanine + CO2 (R00489, EC 4.1.1.11, 4.1.1.15). Catalysed by aspartate 1-decarboxylase: panD (GCD22_00123); glutamate decarboxylase: gadA (GCD22_00225).
5. (R)-Pantoate + beta-Alanine <=> Pantothenate. ATP + (R)-Pantoate + beta-Alanine <=> AMP + Diphosphate + Pantothenate (R02473, EC 6.3.2.1). Catalysed by pantoate--beta-alanine ligase: panC (GCD22_01157).

Reaction sequence 15 (genes listed for only part of it):
1. D-Glucose 1-phosphate <=> ADP-glucose. ATP + D-Glucose 1-phosphate <=> Diphosphate + ADP-glucose (R00948, EC 2.7.7.27). Catalysed by glucose-1-phosphate adenylyltransferase: glgC (GCD22_03418).
2. ADP-glucose <=> Amylose. ADP-glucose + Amylose <=> ADP + Amylose (R02421, EC 2.4.1.21). Catalysed by starch synthase: glgA1 (GCD22_03317).
3. Amylose <=> Starch (R02110, EC 2.4.1.18). Catalysed by 1,4-alpha-glucan branching enzyme: glgB (GCD22_03417).
4. Starch <=> Maltodextrin. Reaction R11261. No gene is listed for this step.
5. Maltodextrin <=> 1-alpha-D-[(1->4)-alpha-D-Glucosyl](n-1)-alpha-D-glucopyranoside. Reaction R01824. No gene is listed for this step.
6. 1-alpha-D-[(1->4)-alpha-D-Glucosyl](n-1)-alpha-D-glucopyranoside <=> alpha,alpha-Trehalose. Reaction R11256. No gene is listed for this step.

Reaction sequence 16 (genes listed for only part of it):
1. Dimethylallyl diphosphate + Isopentenyl diphosphate <=> Geranyl diphosphate. Dimethylallyl diphosphate + Isopentenyl diphosphate <=> Diphosphate + Geranyl diphosphate (R01658, EC 2.5.1.1). Catalysed by farnesyl diphosphate synthase: ispA (GCD22_01394).
2. Geranyl diphosphate + Isopentenyl diphosphate <=> trans,trans-Farnesyl diphosphate. Geranyl diphosphate + Isopentenyl diphosphate <=> Diphosphate + trans,trans-Farnesyl diphosphate (R02003, EC 2.5.1.10). Catalysed by farnesyl diphosphate synthase: ispA.
3. trans,trans-Farnesyl diphosphate + Isopentenyl diphosphate <=> Geranylgeranyl diphosphate. Reaction R02061. No gene is listed for this step.

Further reactions:
* trans,trans-Farnesyl diphosphate <=> Presqualene diphosphate. 2 trans,trans-Farnesyl diphosphate <=> Diphosphate + Presqualene diphosphate (R00702, EC 2.5.1.96). Catalysed by 4,4'-diapophytoene synthase: erg9 (GCD22_00867).
* D-Ribulose 1,5-bisphosphate <=> 2-Phosphoglycolate + 3-Phospho-D-glycerate. D-Ribulose 1,5-bisphosphate + Oxygen <=> 3-Phospho-D-glycerate + 2-Phosphoglycolate (R03140, EC 4.1.1.39). Catalysed by ribulose-bisphosphate carboxylase large chain: cbbL1 (GCD22_02801), cbbM (GCD22_03334).
* 2-Phosphoglycolate <=> Glycolate. 2-Phosphoglycolate + H2O <=> Glycolate + Orthophosphate (R01334, EC 3.1.3.18). Catalysed by phosphoglycolate phosphatase: gph (GCD22_02293).
* Glycolate + Oxygen <=> Glyoxylate + Hydrogen peroxide (R00475, EC 1.1.3.15). Catalysed by glycolate dehydrogenase FAD-linked subunit: glcD (GCD22_00024); glycolate dehydrogenase FAD-binding subunit: glcE (GCD22_00025); glycolate dehydrogenase iron-sulfur subunit: glcF (GCD22_00026).
* Glycine <=> L-Serine. 5,10-Methylenetetrahydrofolate + Glycine + H2O <=> Tetrahydrofolate + L-Serine (R00945, EC 2.1.2.1). Catalysed by glycine hydroxymethyltransferase: glyA (GCD22_00382).
* Glycine <=> Ammonia. Glycine + Tetrahydrofolate + NAD+ <=> 5,10-Methylenetetrahydrofolate + Ammonia + CO2 + NADH + H+ (R01221, EC 1.4.1.27). Catalysed by glycine cleavage system P protein (glycine dehydrogenase) subunit 1: gcvPA (GCD22_01013); glycine cleavage system P protein (glycine dehydrogenase) subunit 2: gcvPB (GCD22_01014); dihydrolipoyl dehydrogenase: pdhD (GCD22_00166), gor (GCD22_01300), acoL (GCD22_02070); glycine cleavage system T protein (aminomethyltransferase): gcvT (GCD22_01011); glycine cleavage system H protein: gcvH (GCD22_01012), gcvH3 (GCD22_01473), gcvH2 (GCD22_01565), gcvH3 (GCD22_02685), gcvH3 (GCD22_02898), gcvH5 (GCD22_03142), gcvH3 (GCD22_03144).
* Demethylmenaquinol <=> Menaquinol. Demethylmenaquinol + S-Adenosyl-L-methionine <=> Menaquinol + S-Adenosyl-L-homocysteine (R09736, EC 2.1.1.163). Catalysed by demethylmenaquinone methyltransferase / 2-methoxy-6-polyprenyl-1,4-benzoquinol methylase: ubiE.
* D-Fructose 6-phosphate <=> D-Mannose 6-phosphate. D-Mannose 6-phosphate <=> D-Fructose 6-phosphate (R00772, EC 5.3.1.8). Catalysed by mannose-1-phosphate guanylyltransferase / mannose-6-phosphate isomerase: xanB (GCD22_02396).
* D-Mannose 6-phosphate <=> D-Mannose 1-phosphate (R01818, EC 5.4.2.8). Catalysed by phosphomannomutase: rfbK (GCD22_01288).
* D-Mannose 1-phosphate <=> GDP-mannose. GTP + D-Mannose 1-phosphate <=> Diphosphate + GDP-mannose (R00885, EC 2.7.7.13). Catalysed by mannose-1-phosphate guanylyltransferase / mannose-6-phosphate isomerase: xanB.
* Anthraniloyl-CoA <=> 2-Methylquinolin-4-ol. Anthraniloyl-CoA + 2 Malonyl-CoA <=> 2-Methylquinolin-4-ol + 3 CO2 + 3 CoA (R12049, EC 2.3.1.-). Catalysed by acyl carrier protein: GCD22_00262, acpP (GCD22_01063).
* Indoleglycerol phosphate <=> Indole. Indoleglycerol phosphate <=> Indole + D-Glyceraldehyde 3-phosphate (R02340, EC 4.2.1.20). Catalysed by tryptophan synthase alpha chain: trpA; tryptophan synthase beta chain: trpB.
* L-Methionine <=> S-Adenosyl-L-methionine. Orthophosphate + Diphosphate + S-Adenosyl-L-methionine <=> ATP + L-Methionine + H2O (R00177, EC 2.5.1.6). Catalysed by S-adenosylmethionine synthetase: metK (GCD22_03218).
* Acetyl-CoA + Oxaloacetate <=> Citrate. Citrate + CoA <=> Acetyl-CoA + H2O + Oxaloacetate (R00351, EC 2.3.3.1, 2.3.3.5). Catalysed by citrate synthase: gltA (GCD22_00169).
* Citrate <=> cis-Aconitate. Citrate <=> cis-Aconitate + H2O (R01325, EC 4.2.1.3). Catalysed by aconitate hydratase: aco2 (GCD22_00515).
* cis-Aconitate <=> Isocitrate. Isocitrate <=> cis-Aconitate + H2O (R01900, EC 4.2.1.3). Catalysed by aconitate hydratase: aco2.
* L-Serine <=> O-Acetyl-L-serine. L-Serine + Acetyl-CoA <=> O-Acetyl-L-serine + CoA (R00586, EC 2.3.1.30). Catalysed by serine O-acetyltransferase: cysE (GCD22_02154).
* Chorismate <=> Prephenate (R01715, EC 5.4.99.5). Catalysed by chorismate mutase / prephenate dehydratase: pheA (GCD22_02434).
* Prephenate <=> Phenylpyruvate. Prephenate <=> Phenylpyruvate + H2O + CO2 (R01373, EC 4.2.1.51). Catalysed by chorismate mutase / prephenate dehydratase: pheA.

Name of this pathway: Biosynthesis of secondary metabolites - Acidithiobacillus thiooxidans
KEGG pathway atx01110
Class: Pathway map
